Vitamin B2 metabolism in Lactobacillus gasseri 224 1
Subsystem of AGORA2 Lactobacillus gasseri 224 1, a genome-scale metabolic model of Lactobacillus gasseri 224 1, version 2.01. It holds 5 reactions and 7 genes.
Reactions are grouped by the subsystem they have in other AGORA2 strains.

1. Ferroxidase, EC 1.16.3.1
   4 Fe2+ + 4 H+ + O2 -> 4 Fe3+ + 2 H2O  (cytoplasm)
   Genes: HMPREF9209_RS10215 or HMPREF9209_RS01410

2. GTP diphosphokinase, EC 2.7.6.5
   ATP + GTP -> AMP + Guanosine 3-diphosphate 5-triphosphate + H+  (cytoplasm)
   Genes: HMPREF9209_RS06360 or HMPREF9209_RS03360

3. Riboflavin Kinase, EC 2.7.1.26
   ATP + Riboflavin -> ADP + FMN + H+  (cytoplasm)
   Genes: 679196.3."142_17_19.peg or 679196.3.143_17_19".peg

4. FMN Adenylyltransferase, EC 2.7.7.2
   ATP + FMN + H+ -> FAD + Diphosphate  (cytoplasm)
   Genes: 679196.3."142_17_19.peg or 679196.3.143_17_19".peg

5. riboflavin synthase, EC 2.5.1.9
   4-(1-D-Ribitylamino)-5-aminouracil + 3,4-dihydroxy-2-butanone 4-phosphate -> 6,7-Dimethyl-8-(1-D-ribityl)lumazine + 2 H2O + phosphate  (cytoplasm)
   Genes: 679196.3.1291_8.peg

Genes: HMPREF9209_RS10215, HMPREF9209_RS01410, 679196.3."142_17_19.peg, 679196.3.143_17_19".peg, HMPREF9209_RS06360, HMPREF9209_RS03360, 679196.3.1291_8.peg